A KEGG organism pathway
Organism: Leptotrichia hongkongensis (Prokaryotes > Bacteria > Fusobacteriota > Leptotrichia)
Genes are placed on KEGG's reference pathway by orthology. The organism may not use every step.
Only part of this genome's gene assignments is listed here.

## Reaction sequence 1
1. Uroporphyrinogen III => Precorrin 2. 2 S-Adenosyl-L-methionine + Uroporphyrinogen III <=> 2 S-Adenosyl-L-homocysteine + Precorrin 2 (R03194, EC 2.1.1.107). Catalysed by uroporphyrinogen III methyltransferase / synthase: JMUB5056_2209.
2. Precorrin 2 => Sirohydrochlorin. Precorrin 2 + NAD+ <=> Sirohydrochlorin + NADH + H+ (R03947, EC 1.3.1.76). Catalysed by precorrin-2 dehydrogenase: JMUB5056_1823.
3. Sirohydrochlorin => Cobalt-sirohydrochlorin. Sirohydrochlorin + Cobalt ion <=> Cobalt-sirohydrochlorin + 2 H+ (R05807, EC 4.99.1.3). Catalysed by sirohydrochlorin cobaltochelatase: JMUB5056_2193.
4. Cobalt-sirohydrochlorin => Cobalt-factor III. Cobalt-sirohydrochlorin + S-Adenosyl-L-methionine <=> Cobalt-factor III + S-Adenosyl-L-homocysteine (R05808, EC 2.1.1.151). Catalysed by precorrin-2/cobalt-factor-2 C20-methyltransferase: JMUB5056_2177.
5. Cobalt-factor III => Cobalt-precorrin 4. S-Adenosyl-L-methionine + Cobalt-factor III + Reduced acceptor <=> S-Adenosyl-L-homocysteine + Cobalt-precorrin 4 + Acceptor (R11580, EC 2.1.1.272). Catalysed by precorrin-3B C17-methyltransferase / cobalt-factor III methyltransferase: JMUB5056_1834.
6. Cobalt-precorrin 4 => Cobalt-precorrin 5A. Cobalt-precorrin 4 + S-Adenosyl-L-methionine <=> Cobalt-precorrin 5A + S-Adenosyl-L-homocysteine (R05810, EC 2.1.1.271). Catalysed by precorrin-4/cobalt-precorrin-4 C11-methyltransferase: JMUB5056_2174.
7. Cobalt-precorrin 5A => Cobalt-precorrin 5B. Cobalt-precorrin 5A + H2O <=> Cobalt-precorrin 5B + Acetaldehyde (R07772, EC 3.7.1.12). Catalysed by cobalt-precorrin 5A hydrolase: JMUB5056_1831.
8. Cobalt-precorrin 5B => Cobalt-precorrin 6. Cobalt-precorrin 5B + S-Adenosyl-L-methionine <=> Cobalt-precorrin 6 + S-Adenosyl-L-homocysteine (R07773, EC 2.1.1.195). Catalysed by cobalt-precorrin-5B (C1)-methyltransferase: JMUB5056_2178.
9. Cobalt-precorrin 6 => Cobalt-dihydro-precorrin 6. Cobalt-precorrin 6 + NADH + H+ <=> Cobalt-dihydro-precorrin 6 + NAD+ (R05812, EC 1.3.1.106). Catalysed by precorrin-6A/cobalt-precorrin-6A reductase: JMUB5056_1986.
10. Cobalt-dihydro-precorrin 6 => Cobalt-precorrin 7. Cobalt-dihydro-precorrin 6 + S-Adenosyl-L-methionine <=> Cobalt-precorrin 7 + S-Adenosyl-L-homocysteine + CO2 (R07774, EC 2.1.1.196). Catalysed by cobalt-precorrin-6B (C15)-methyltransferase: JMUB5056_1806.
11. Cobalt-precorrin 7 => Cobalt-precorrin 8. Cobalt-precorrin 7 + S-Adenosyl-L-methionine <=> Cobalt-precorrin 8 + S-Adenosyl-L-homocysteine (R07775, EC 2.1.1.289). Catalysed by cobalt-precorrin-7 (C5)-methyltransferase: JMUB5056_1492.
12. Cobalt-precorrin 8 <=> Cobyrinate (R05814, EC 5.4.99.60). Catalysed by precorrin-8X/cobalt-precorrin-8 methylmutase: JMUB5056_2179.
13. Cobyrinate => Cob(II)yrinate a,c diamide. Cobyrinate + 2 L-Glutamine + 2 ATP + 2 H2O <=> Cob(II)yrinate a,c diamide + 2 L-Glutamate + 2 ADP + 2 Orthophosphate (R05815, EC 6.3.5.11). Catalysed by cobyrinic acid a,c-diamide synthase: JMUB5056_2180.

## Reaction sequence 2
1. Cob(II)yrinate a,c diamide => Adenosyl cobyrinate a,c diamide. 2 ATP + 2 Cob(II)yrinate a,c diamide + [Reduced NADPH---hemoprotein reductase] <=> 2 Triphosphate + 2 Adenosyl cobyrinate a,c diamide + [Oxidized NADPH---hemoprotein reductase] (R12184, EC 2.5.1.17). Catalysed by cob(I)alamin adenosyltransferase: JMUB5056_1443.
2. Adenosyl cobyrinate a,c diamide => Adenosyl cobyrinate hexaamide. Adenosyl cobyrinate a,c diamide + 4 L-Glutamine + 4 ATP + 4 H2O <=> Adenosyl cobyrinate hexaamide + 4 L-Glutamate + 4 Orthophosphate + 4 ADP (R05225, EC 6.3.5.10). Catalysed by adenosylcobyric acid synthase: JMUB5056_2215.
3. Adenosyl cobyrinate hexaamide => Adenosyl cobinamide. ATP + Adenosyl cobyrinate hexaamide + (R)-1-Aminopropan-2-ol <=> ADP + Orthophosphate + Adenosyl cobinamide (R07302, EC 6.3.1.10). Catalysed by adenosylcobinamide-phosphate synthase: cobD (JMUB5056_1627).
4. Adenosyl cobinamide => Adenosyl cobinamide phosphate. Adenosyl cobinamide + ATP <=> Adenosyl cobinamide phosphate + ADP (R05221, EC 2.7.1.156). Catalysed by adenosylcobinamide kinase / adenosylcobinamide-phosphate guanylyltransferase: JMUB5056_0423. Alternatively: Adenosyl cobinamide + GTP <=> Adenosyl cobinamide phosphate + GDP (R06558, EC 2.7.1.156). Catalysed by adenosylcobinamide kinase / adenosylcobinamide-phosphate guanylyltransferase: JMUB5056_0423.
Alternative to steps 3-4: Adenosyl cobyrinate hexaamide => Adenosyl cobinamide phosphate. Adenosyl cobyrinate hexaamide + D-1-Aminopropan-2-ol O-phosphate + ATP <=> Adenosyl cobinamide phosphate + ADP + Orthophosphate (R06529, EC 6.3.1.10). Catalysed by adenosylcobinamide-phosphate synthase: cobD.
5. Adenosyl cobinamide phosphate => Adenosine-GDP-cobinamide. Adenosyl cobinamide phosphate + GTP <=> Adenosine-GDP-cobinamide + Diphosphate (R05222, EC 2.7.7.62). Catalysed by adenosylcobinamide kinase / adenosylcobinamide-phosphate guanylyltransferase: JMUB5056_0423.
6. New starting compound: Dimethylbenzimidazole => N1-(5-Phospho-alpha-D-ribosyl)-5,6-dimethylbenzimidazole. Nicotinate D-ribonucleotide + Dimethylbenzimidazole <=> Nicotinate + N1-(5-Phospho-alpha-D-ribosyl)-5,6-dimethylbenzimidazole + H+ (R04148, EC 2.4.2.21). Catalysed by nicotinate-nucleotide--dimethylbenzimidazole phosphoribosyltransferase: JMUB5056_0450.
7. N1-(5-Phospho-alpha-D-ribosyl)-5,6-dimethylbenzimidazole => alpha-Ribazole. N1-(5-Phospho-alpha-D-ribosyl)-5,6-dimethylbenzimidazole + H2O <=> alpha-Ribazole + Orthophosphate (R04594, EC 3.1.3.73). Catalysed by alpha-ribazole phosphatase: JMUB5056_1820.
8. Adenosine-GDP-cobinamide + alpha-Ribazole => Cobamide coenzyme. Cobamide coenzyme + GMP <=> Adenosine-GDP-cobinamide + alpha-Ribazole (R05223, EC 2.7.8.26). Catalysed by adenosylcobinamide-GDP ribazoletransferase: cobS (JMUB5056_1821).

## Reaction sequence 3 (genes listed for only part of it)
1. GTP => Formamidopyrimidine nucleoside triphosphate. GTP + H2O <=> Formamidopyrimidine nucleoside triphosphate (R00428, EC 3.5.4.16). Catalysed by GTP cyclohydrolase IA: JMUB5056_1134; GTP cyclohydrolase I: JMUB5056_0323.
2. Formamidopyrimidine nucleoside triphosphate => 2,5-Diaminopyrimidine nucleoside triphosphate. Formamidopyrimidine nucleoside triphosphate + H2O <=> 2,5-Diaminopyrimidine nucleoside triphosphate + Formate (R05046, EC 3.5.4.16). Catalysed by GTP cyclohydrolase IA: JMUB5056_1134; GTP cyclohydrolase I: JMUB5056_0323.
3. 2,5-Diaminopyrimidine nucleoside triphosphate <=> 2,5-Diamino-6-(5'-triphosphoryl-3',4'-trihydroxy-2'-oxopentyl)-amino-4-oxopyrimidine (R05048, EC 3.5.4.16). Catalysed by GTP cyclohydrolase IA: JMUB5056_1134; GTP cyclohydrolase I: JMUB5056_0323.
4. 2,5-Diamino-6-(5'-triphosphoryl-3',4'-trihydroxy-2'-oxopentyl)-amino-4-oxopyrimidine => 7,8-Dihydroneopterin 3'-triphosphate. 7,8-Dihydroneopterin 3'-triphosphate + H2O <=> 2,5-Diamino-6-(5'-triphosphoryl-3',4'-trihydroxy-2'-oxopentyl)-amino-4-oxopyrimidine (R04639, EC 3.5.4.16). Catalysed by GTP cyclohydrolase IA: JMUB5056_1134; GTP cyclohydrolase I: JMUB5056_0323.
5. 7,8-Dihydroneopterin 3'-triphosphate => Dihydroneopterin phosphate. 7,8-Dihydroneopterin 3'-triphosphate + H2O <=> Dihydroneopterin phosphate + Diphosphate (R04638, EC 3.6.1.67). Catalysed by dihydroneopterin triphosphate pyrophosphohydrolase: JMUB5056_1122.
6. Dihydroneopterin phosphate => 7,8-Dihydroneopterin. Reaction R04621.
7. 7,8-Dihydroneopterin => 6-(Hydroxymethyl)-7,8-dihydropterin. 7,8-Dihydroneopterin <=> Glycolaldehyde + 6-(Hydroxymethyl)-7,8-dihydropterin (R03504, EC 4.1.2.25). Catalysed by 7,8-dihydroneopterin aldolase/epimerase/oxygenase: JMUB5056_1136.
8. 6-(Hydroxymethyl)-7,8-dihydropterin => 6-Hydroxymethyl-7,8-dihydropterin diphosphate. ATP + 6-(Hydroxymethyl)-7,8-dihydropterin <=> AMP + 6-Hydroxymethyl-7,8-dihydropterin diphosphate (R03503, EC 2.7.6.3). Catalysed by 2-amino-4-hydroxy-6-hydroxymethyldihydropteridine diphosphokinase: JMUB5056_1135.
9. From the product of step 7: 6-(Hydroxymethyl)-7,8-dihydropterin => Dihydropteroate. 6-(Hydroxymethyl)-7,8-dihydropterin + 4-Aminobenzoate <=> Dihydropteroate + H2O (R03066, EC 2.5.1.15). Catalysed by dihydropteroate synthase: JMUB5056_1123.
10. From the product of step 8: 6-Hydroxymethyl-7,8-dihydropterin diphosphate => Dihydropteroate. 6-Hydroxymethyl-7,8-dihydropterin diphosphate + 4-Aminobenzoate <=> Diphosphate + Dihydropteroate (R03067, EC 2.5.1.15). Catalysed by dihydropteroate synthase: JMUB5056_1123.
11. Dihydropteroate => Dihydrofolate. ATP + Dihydropteroate + L-Glutamate <=> ADP + Orthophosphate + Dihydrofolate (R02237, EC 6.3.2.12, 6.3.2.17). Catalysed by dihydrofolate synthase / folylpolyglutamate synthase: JMUB5056_1126, JMUB5056_1905.
12. Dihydrofolate <=> Tetrahydrofolate. Tetrahydrofolate + NAD+ <=> Dihydrofolate + NADH + H+ (R00936, EC 1.5.1.3). Catalysed by dihydrofolate reductase: JMUB5056_0661. Alternatively: Tetrahydrofolate + NADP+ <=> Dihydrofolate + NADPH + H+ (R00939, EC 1.5.1.3). Catalysed by dihydrofolate reductase: JMUB5056_0661.

## Reaction sequence 4
1. Pantothenate => D-4'-Phosphopantothenate. ATP + Pantothenate <=> ADP + D-4'-Phosphopantothenate (R03018, EC 2.7.1.33). Catalysed by type III pantothenate kinase: JMUB5056_1229.
2. D-4'-Phosphopantothenate => (R)-4'-Phosphopantothenoyl-L-cysteine. CTP + D-4'-Phosphopantothenate + L-Cysteine <=> CMP + Diphosphate + (R)-4'-Phosphopantothenoyl-L-cysteine (R04231, EC 6.3.2.5). Catalysed by phosphopantothenoylcysteine decarboxylase / phosphopantothenate---cysteine ligase: JMUB5056_0406.
3. (R)-4'-Phosphopantothenoyl-L-cysteine => Pantetheine 4'-phosphate. (R)-4'-Phosphopantothenoyl-L-cysteine <=> Pantetheine 4'-phosphate + CO2 (R03269, EC 4.1.1.36). Catalysed by phosphopantothenoylcysteine decarboxylase / phosphopantothenate---cysteine ligase: JMUB5056_0406.
4. Pantetheine 4'-phosphate => Dephospho-CoA. ATP + Pantetheine 4'-phosphate <=> Diphosphate + Dephospho-CoA (R03035, EC 2.7.7.3). Catalysed by pantetheine-phosphate adenylyltransferase: JMUB5056_1402.
5. Dephospho-CoA => CoA. ATP + Dephospho-CoA <=> ADP + CoA (R00130, EC 2.7.1.24). Catalysed by dephospho-CoA kinase: JMUB5056_1543.

## Reaction sequence 5
1. Tetrahydrofolate => 5,10-Methylenetetrahydrofolate. 5,10-Methylenetetrahydrofolate + Glycine + H2O <=> Tetrahydrofolate + L-Serine (R00945, EC 2.1.2.1). Catalysed by glycine hydroxymethyltransferase: glyA (JMUB5056_0914).
2. 5,10-Methylenetetrahydrofolate <=> 5,10-Methenyltetrahydrofolate. 5,10-Methylenetetrahydrofolate + NADP+ <=> 5,10-Methenyltetrahydrofolate + NADPH (R01220, EC 1.5.1.5). Catalysed by methylenetetrahydrofolate dehydrogenase (NADP+) / methenyltetrahydrofolate cyclohydrolase: JMUB5056_1996.
3. 5,10-Methenyltetrahydrofolate <=> 10-Formyltetrahydrofolate. 5,10-Methenyltetrahydrofolate + H2O <=> 10-Formyltetrahydrofolate + H+ (R01655, EC 3.5.4.9). Catalysed by methylenetetrahydrofolate dehydrogenase (NADP+) / methenyltetrahydrofolate cyclohydrolase: JMUB5056_1996.
4. 10-Formyltetrahydrofolate => Tetrahydrofolate. Tetrahydrofolate + Formate + ATP <=> ADP + Orthophosphate + 10-Formyltetrahydrofolate (R00943, EC 6.3.4.3). Catalysed by formate--tetrahydrofolate ligase: JMUB5056_1775.

## Reaction sequence 6 (genes listed for only part of it)
1. GTP => 2,5-Diamino-6-(5-phospho-D-ribosylamino)pyrimidin-4(3H)-one. GTP + 4 H2O <=> Formate + 2,5-Diamino-6-(5-phospho-D-ribosylamino)pyrimidin-4(3H)-one + 2 Orthophosphate (R00425, EC 3.5.4.25). Catalysed by 3,4-dihydroxy 2-butanone 4-phosphate synthase / GTP cyclohydrolase II: JMUB5056_0688.
2. 2,5-Diamino-6-(5-phospho-D-ribosylamino)pyrimidin-4(3H)-one => 5-Amino-6-(5'-phosphoribosylamino)uracil. 2,5-Diamino-6-(5-phospho-D-ribosylamino)pyrimidin-4(3H)-one + H2O <=> 5-Amino-6-(5'-phosphoribosylamino)uracil + Ammonia (R03459, EC 3.5.4.26). Catalysed by diaminohydroxyphosphoribosylaminopyrimidine deaminase / 5-amino-6-(5-phosphoribosylamino)uracil reductase: JMUB5056_0690.
3. 5-Amino-6-(5'-phosphoribosylamino)uracil => 5-Amino-6-(5'-phospho-D-ribitylamino)uracil. 5-Amino-6-(5'-phospho-D-ribitylamino)uracil + NADP+ <=> 5-Amino-6-(5'-phosphoribosylamino)uracil + NADPH + H+ (R03458, EC 1.1.1.193). Catalysed by diaminohydroxyphosphoribosylaminopyrimidine deaminase / 5-amino-6-(5-phosphoribosylamino)uracil reductase: JMUB5056_0690.
4. 5-Amino-6-(5'-phospho-D-ribitylamino)uracil => 5-Amino-6-(1-D-ribitylamino)uracil. Reaction R07280.
5. New starting compound: D-Ribulose 5-phosphate => L-3,4-Dihydroxybutan-2-one 4-phosphate. D-Ribulose 5-phosphate <=> L-3,4-Dihydroxybutan-2-one 4-phosphate + Formate (R07281, EC 4.1.99.12). Catalysed by 3,4-dihydroxy 2-butanone 4-phosphate synthase / GTP cyclohydrolase II: JMUB5056_0688.
6. 5-Amino-6-(1-D-ribitylamino)uracil + L-3,4-Dihydroxybutan-2-one 4-phosphate => 6,7-Dimethyl-8-(D-ribityl)lumazine. 5-Amino-6-(1-D-ribitylamino)uracil + L-3,4-Dihydroxybutan-2-one 4-phosphate <=> 6,7-Dimethyl-8-(D-ribityl)lumazine + 2 H2O + Orthophosphate (R04457, EC 2.5.1.78). Catalysed by 6,7-dimethyl-8-ribityllumazine synthase: ribH (JMUB5056_0691).
7. 6,7-Dimethyl-8-(D-ribityl)lumazine => Riboflavin. 2 6,7-Dimethyl-8-(D-ribityl)lumazine <=> Riboflavin + 5-Amino-6-(1-D-ribitylamino)uracil (R00066, EC 2.5.1.9). Catalysed by riboflavin synthase: JMUB5056_0689.
8. Riboflavin => FMN. ATP + Riboflavin <=> ADP + FMN (R00549, EC 2.7.1.26). Catalysed by riboflavin kinase / FMN adenylyltransferase: JMUB5056_1115.
9. FMN => FAD. ATP + FMN <=> Diphosphate + FAD (R00161, EC 2.7.7.2). Catalysed by riboflavin kinase / FMN adenylyltransferase: JMUB5056_1115.

## Reaction sequence 7 (genes listed for only part of it)
1. L-Glutamyl-tRNA(Glu) => (S)-4-Amino-5-oxopentanoate. L-Glutamyl-tRNA(Glu) + NADPH + H+ <=> (S)-4-Amino-5-oxopentanoate + tRNA(Glu) + NADP+ (R04109, EC 1.2.1.70). Catalysed by glutamyl-tRNA reductase: JMUB5056_2211.
2. (S)-4-Amino-5-oxopentanoate => 5-Aminolevulinate. 5-Aminolevulinate <=> (S)-4-Amino-5-oxopentanoate (R02272, EC 5.4.3.8). Catalysed by glutamate-1-semialdehyde 2,1-aminomutase: JMUB5056_0449.
3. 5-Aminolevulinate => Porphobilinogen. 2 5-Aminolevulinate <=> Porphobilinogen + 2 H2O (R00036, EC 4.2.1.24). Catalysed by porphobilinogen synthase: JMUB5056_1824.
4. Porphobilinogen => Hydroxymethylbilane. 4 Porphobilinogen + H2O <=> Hydroxymethylbilane + 4 Ammonia (R00084, EC 2.5.1.61). Catalysed by hydroxymethylbilane synthase: hemC (JMUB5056_2210).
5. Hydroxymethylbilane => Uroporphyrinogen III. Hydroxymethylbilane <=> Uroporphyrinogen III + H2O (R03165, EC 4.2.1.75). Catalysed by uroporphyrinogen III methyltransferase / synthase: JMUB5056_2209.
6. Uroporphyrinogen III => Precorrin 2. Reaction R03194 (JMUB5056_2209), as in step 1 of reaction sequence 1.
7. Precorrin 2 => Sirohydrochlorin. Reaction R03947 (JMUB5056_1823), as in step 2 of reaction sequence 1.
8. Sirohydrochlorin => Siroheme. Reaction R02864.

## Reaction sequence 8 (genes listed for only part of it)
1. Uroporphyrinogen III => Precorrin 2. Reaction R03194 (JMUB5056_2209), as in step 1 of reaction sequence 1.
2. Precorrin 2 => Precorrin 3A. S-Adenosyl-L-methionine + Precorrin 2 <=> S-Adenosyl-L-homocysteine + Precorrin 3A + H+ (R03948, EC 2.1.1.130). Catalysed by precorrin-2/cobalt-factor-2 C20-methyltransferase: JMUB5056_2177.
3. Precorrin 3A => Precorrin 3B. Reaction R05217.
4. Precorrin 3B => Precorrin 4. S-Adenosyl-L-methionine + Precorrin 3B <=> S-Adenosyl-L-homocysteine + Precorrin 4 (R05180, EC 2.1.1.131). Catalysed by precorrin-3B C17-methyltransferase / cobalt-factor III methyltransferase: JMUB5056_1834.
5. Precorrin 4 => Precorrin 5. S-Adenosyl-L-methionine + Precorrin 4 <=> S-Adenosyl-L-homocysteine + Precorrin 5 (R05181, EC 2.1.1.133). Catalysed by precorrin-4/cobalt-precorrin-4 C11-methyltransferase: JMUB5056_2174.
6. Precorrin 5 => Precorrin 6X. Reaction R05219.
7. Precorrin 6X => Precorrin 6Y. Precorrin 6Y + NADP+ <=> Precorrin 6X + NADPH + H+ (R05150, EC 1.3.1.54). Catalysed by precorrin-6A/cobalt-precorrin-6A reductase: JMUB5056_1986.
8. Precorrin 6Y => Precorrin 8X. Reaction R05149.
9. Precorrin 8X <=> Hydrogenobyrinate (R05177, EC 5.4.99.61). Catalysed by precorrin-8X/cobalt-precorrin-8 methylmutase: JMUB5056_2179.
10. Hydrogenobyrinate => Hydrogenobyrinate a,c diamide. Hydrogenobyrinate + 2 L-Glutamine + 2 ATP + 2 H2O <=> Hydrogenobyrinate a,c diamide + 2 Orthophosphate + 2 L-Glutamate + 2 ADP (R05224, EC 6.3.5.9). Catalysed by cobyrinic acid a,c-diamide synthase: JMUB5056_2180.
11. Hydrogenobyrinate a,c diamide => Cob(II)yrinate a,c diamide. Reaction R05227.

## Reaction sequence 9
1. L-Glutamine => Carbamoyl phosphate. 2 ATP + L-Glutamine + HCO3- + H2O <=> 2 ADP + Orthophosphate + L-Glutamate + Carbamoyl phosphate (R00575, EC 6.3.5.5). Catalysed by carbamoyl-phosphate synthase large subunit: carB (JMUB5056_0707); carbamoyl-phosphate synthase small subunit: JMUB5056_0706.
2. Carbamoyl phosphate => N-Carbamoyl-L-aspartate. Carbamoyl phosphate + L-Aspartate <=> Orthophosphate + N-Carbamoyl-L-aspartate (R01397, EC 2.1.3.2). Catalysed by aspartate carbamoyltransferase catalytic subunit: JMUB5056_1355.
3. N-Carbamoyl-L-aspartate => (S)-Dihydroorotate. (S)-Dihydroorotate + H2O <=> N-Carbamoyl-L-aspartate (R01993, EC 3.5.2.3). Catalysed by dihydroorotase: JMUB5056_1351.
4. (S)-Dihydroorotate => Orotate. (S)-Dihydroorotate + Fumarate <=> Orotate + Succinate (R01867, EC 1.3.98.1). Catalysed by dihydroorotate dehydrogenase (fumarate): JMUB5056_0280.
5. Orotate + 5-Phospho-alpha-D-ribose 1-diphosphate => Orotidine 5'-phosphate. Orotidine 5'-phosphate + Diphosphate <=> Orotate + 5-Phospho-alpha-D-ribose 1-diphosphate (R01870, EC 2.4.2.10). Catalysed by orotate phosphoribosyltransferase: JMUB5056_1350.
6. Orotidine 5'-phosphate => UMP. Orotidine 5'-phosphate <=> UMP + CO2 (R00965, EC 4.1.1.23). Catalysed by orotidine-5'-phosphate decarboxylase: JMUB5056_1353.

## Reaction sequence 10 (genes listed for only part of it)
1. Malonyl-[acyl-carrier protein] => Malonyl-[acp] methyl ester. Reaction R09543.
2. Malonyl-[acp] methyl ester => 3-Ketoglutaryl-[acp] methyl ester. Malonyl-[acp] methyl ester + Malonyl-[acyl-carrier protein] <=> 3-Ketoglutaryl-[acp] methyl ester + CO2 + Acyl-carrier protein (R10115, EC 2.3.1.179). Catalysed by 3-oxoacyl-[acyl-carrier-protein] synthase II: JMUB5056_1404.
3. 3-Ketoglutaryl-[acp] methyl ester => 3-Hydroxyglutaryl-[acp] methyl ester. 3-Ketoglutaryl-[acp] methyl ester + NADPH + H+ <=> 3-Hydroxyglutaryl-[acp] methyl ester + NADP+ (R10116, EC 1.1.1.100). Catalysed by 3-oxoacyl-[acyl-carrier protein] reductase: JMUB5056_0517, JMUB5056_1816.
4. 3-Hydroxyglutaryl-[acp] methyl ester => Enoylglutaryl-[acp] methyl ester. 3-Hydroxyglutaryl-[acp] methyl ester <=> Enoylglutaryl-[acp] methyl ester + H2O (R10117, EC 4.2.1.59). Catalysed by 3-hydroxyacyl-[acyl-carrier-protein] dehydratase: JMUB5056_1187.
5. Enoylglutaryl-[acp] methyl ester => Glutaryl-[acp] methyl ester. Reaction R10118.
6. Glutaryl-[acp] methyl ester => 3-Ketopimeloyl-[acp] methyl ester. Glutaryl-[acp] methyl ester + Malonyl-[acyl-carrier protein] <=> 3-Ketopimeloyl-[acp] methyl ester + CO2 + Acyl-carrier protein (R10119, EC 2.3.1.179). Catalysed by 3-oxoacyl-[acyl-carrier-protein] synthase II: JMUB5056_1404.
7. 3-Ketopimeloyl-[acp] methyl ester => 3-Hydroxypimeloyl-[acp] methyl ester. 3-Ketopimeloyl-[acp] methyl ester + NADPH + H+ <=> 3-Hydroxypimeloyl-[acp] methyl ester + NADP+ (R10120, EC 1.1.1.100). Catalysed by 3-oxoacyl-[acyl-carrier protein] reductase: JMUB5056_0517, JMUB5056_1816.
8. 3-Hydroxypimeloyl-[acp] methyl ester => Enoylpimeloyl-[acp] methyl ester. 3-Hydroxypimeloyl-[acp] methyl ester <=> Enoylpimeloyl-[acp] methyl ester + H2O (R10121, EC 4.2.1.59). Catalysed by 3-hydroxyacyl-[acyl-carrier-protein] dehydratase: JMUB5056_1187.
9. Enoylpimeloyl-[acp] methyl ester => Pimeloyl-[acyl-carrier protein] methyl ester. Reaction R10122.
10. Pimeloyl-[acyl-carrier protein] methyl ester => Pimeloyl-[acyl-carrier protein]. Reaction R09725.

## Reaction sequence 11 (genes listed for only part of it)
1. IMP => N6-(1,2-Dicarboxyethyl)-AMP. GTP + IMP + L-Aspartate <=> GDP + Orthophosphate + N6-(1,2-Dicarboxyethyl)-AMP (R01135, EC 6.3.4.4). Catalysed by adenylosuccinate synthase: JMUB5056_1463.
2. N6-(1,2-Dicarboxyethyl)-AMP => AMP. N6-(1,2-Dicarboxyethyl)-AMP <=> Fumarate + AMP (R01083, EC 4.3.2.2). Catalysed by adenylosuccinate lyase: JMUB5056_1460.
3. AMP => ADP. ATP + AMP <=> 2 ADP (R00127, EC 2.7.4.3). Catalysed by adenylate kinase: JMUB5056_1971.
4. ADP => ATP. Reaction R00331.

## Reaction sequence 12 (genes listed for only part of it)
1. UMP <=> UDP. ATP + UMP <=> ADP + UDP (R00158, EC 2.7.4.22). Catalysed by uridylate kinase: JMUB5056_0524.
2. UDP <=> UTP. Reaction R00156.
3. UTP => CTP. ATP + UTP + Ammonia <=> ADP + Orthophosphate + CTP (R00571, EC 6.3.4.2). Catalysed by CTP synthase: pyrG (JMUB5056_0228). Alternatively: ATP + UTP + L-Glutamine + H2O <=> ADP + Orthophosphate + CTP + L-Glutamate (R00573, EC 6.3.4.2). Catalysed by CTP synthase: pyrG.
4. CTP <=> CDP. Reaction R00570.

## Further reactions
L-Glutamate => L-Glutamyl-tRNA(Glu). tRNA(Glu) + L-Glutamate + ATP <=> L-Glutamyl-tRNA(Glu) + Diphosphate + AMP (R05578, EC 6.1.1.17). Catalysed by glutamyl-tRNA synthetase: JMUB5056_0982.
Adenylyl-[sulfur-carrier protein] => Thiocarboxy-[sulfur-carrier protein]. [Enzyme]-S-sulfanylcysteine + Adenylyl-[sulfur-carrier protein] + Reduced acceptor <=> AMP + Thiocarboxy-[sulfur-carrier protein] + [Enzyme]-cysteine + Acceptor (R07461, EC 2.8.1.4). Catalysed by tRNA uracil 4-sulfurtransferase: JMUB5056_1601.
D-Fructose 6-phosphate => D-Mannose 6-phosphate. D-Mannose 6-phosphate <=> D-Fructose 6-phosphate (R00772, EC 5.3.1.8). Catalysed by mannose-6-phosphate isomerase: JMUB5056_0251.
D-Glucose 1-phosphate => UDP-glucose. UTP + D-Glucose 1-phosphate <=> Diphosphate + UDP-glucose (R00289, EC 2.7.7.9). Catalysed by UTP--glucose-1-phosphate uridylyltransferase: JMUB5056_1138.
Thiamine => Thiamin diphosphate. ATP + Thiamine <=> AMP + Thiamin diphosphate (R00619, EC 2.7.6.2). Catalysed by thiamine pyrophosphokinase: JMUB5056_2227.
L-Valine <=> 3-Methyl-2-oxobutanoic acid. L-Valine + 2-Oxoglutarate <=> 3-Methyl-2-oxobutanoic acid + L-Glutamate (R01214, EC 2.6.1.42). Catalysed by branched-chain amino acid aminotransferase: JMUB5056_0277.
Phylloquinone => Phylloquinol. Phylloquinone + NADH + H+ <=> Phylloquinol + NAD+ (R03816, EC 1.6.5.2). Catalysed by NAD(P)H dehydrogenase (quinone): JMUB5056_1487.
GTP => 7,8-Dihydroneopterin 3'-triphosphate. GTP + H2O <=> 7,8-Dihydroneopterin 3'-triphosphate + Formate (R00424, EC 3.5.4.16). Catalysed by GTP cyclohydrolase IA: JMUB5056_1134; GTP cyclohydrolase I: JMUB5056_0323.
Menaquinone => Menaquinol. Menaquinone + H+ + NADH <=> Menaquinol + NAD+ (R02964, EC 1.6.5.2). Catalysed by NAD(P)H dehydrogenase (quinone): JMUB5056_1487.
NAD+ => NADP+. ATP + NAD+ <=> ADP + NADP+ (R00104, EC 2.7.1.23). Catalysed by NAD+ kinase: JMUB5056_1787.
Dihydrofolate <=> Folate. Dihydrofolate + NAD+ <=> Folate + NADH + H+ (R02235, EC 1.5.1.3). Catalysed by dihydrofolate reductase: JMUB5056_0661.
Folate => Tetrahydrofolate. Tetrahydrofolate + 2 NAD+ <=> Folate + 2 NADH + 2 H+ (R00937, EC 1.5.1.3). Catalysed by dihydrofolate reductase: JMUB5056_0661.
Tetrahydrofolate <=> THF-L-glutamate. ATP + Tetrahydrofolate + L-Glutamate <=> ADP + Orthophosphate + THF-L-glutamate (R00942, EC 6.3.2.17). Catalysed by dihydrofolate synthase / folylpolyglutamate synthase: JMUB5056_1126, JMUB5056_1905.
Folate => Tetrahydrofolate. Tetrahydrofolate + 2 NADP+ <=> Folate + 2 NADPH + 2 H+ (R00940, EC 1.5.1.3). Catalysed by dihydrofolate reductase: JMUB5056_0661.
Dihydrofolate <=> Folate. Dihydrofolate + NADP+ <=> Folate + NADPH + H+ (R02236, EC 1.5.1.3). Catalysed by dihydrofolate reductase: JMUB5056_0661.
Enzyme N6-(dihydrolipoyl)lysine <=> Enzyme N6-(lipoyl)lysine. Enzyme N6-(dihydrolipoyl)lysine + NAD+ <=> Enzyme N6-(lipoyl)lysine + NADH + H+ (R07618, EC 1.8.1.4). Catalysed by dihydrolipoyl dehydrogenase: lpdA (JMUB5056_0304).
L-Methionine => S-Adenosyl-L-methionine. Orthophosphate + Diphosphate + S-Adenosyl-L-methionine <=> ATP + L-Methionine + H2O (R00177, EC 2.5.1.6). Catalysed by S-adenosylmethionine synthetase: JMUB5056_1336.
Nicotinate => Nicotinate D-ribonucleotide. Nicotinate D-ribonucleotide + Diphosphate + ADP + Orthophosphate <=> Nicotinate + 5-Phospho-alpha-D-ribose 1-diphosphate + ATP + H2O + H+ (R01724, EC 6.3.4.21). Catalysed by nicotinate phosphoribosyltransferase: JMUB5056_2169.
Cob(I)alamin => Cobamide coenzyme. ATP + Cob(I)alamin <=> Triphosphate + Cobamide coenzyme (R01492, EC 2.5.1.154, 2.5.1.17). Catalysed by cob(I)alamin adenosyltransferase: JMUB5056_1443; ethanolamine utilization cobalamin adenosyltransferase: JMUB5056_0038.
L-Cysteine => [Enzyme]-S-sulfanylcysteine. [Enzyme]-cysteine + L-Cysteine <=> [Enzyme]-S-sulfanylcysteine + L-Alanine (R07460, EC 2.8.1.7). Catalysed by cysteine desulfurase: JMUB5056_1602, JMUB5056_1638.
Octanoic acid => [Lipoyl-carrier protein E2]-N6-octanoyl-L-lysine. ATP + Octanoic acid + Lipoyl-carrier protein E2 <=> [Lipoyl-carrier protein E2]-N6-octanoyl-L-lysine + AMP + Diphosphate (R12429, EC 6.3.1.20). Catalysed by lipoate---protein ligase: lplA (JMUB5056_0305).
7,8-Dihydrobiopterin => Tetrahydrobiopterin. Tetrahydrobiopterin + NADP+ <=> 7,8-Dihydrobiopterin + NADPH + H+ (R11765, EC 1.5.1.3). Catalysed by dihydrofolate reductase: JMUB5056_0661.
THF-polyglutamate <=> THF-polyglutamate. ATP + THF-polyglutamate(n) + L-Glutamate <=> ADP + Orthophosphate + THF-polyglutamate(n+1) (R04241, EC 6.3.2.17). Catalysed by dihydrofolate synthase / folylpolyglutamate synthase: JMUB5056_1126, JMUB5056_1905.

Name of this pathway: Biosynthesis of cofactors - Leptotrichia hongkongensis
KEGG pathway lhg01240
Class: Pathway map

## Modules complete in this genome
Tetrahydrofolate biosynthesis, GTP => THF (M00126)
C1-unit interconversion, prokaryotes (M00140)
Coenzyme A biosynthesis, pantothenate => CoA (M00120)
Cobalamin biosynthesis, cobyrinate a,c-diamide => cobalamin (M00122)
Cobalamin biosynthesis, anaerobic, uroporphyrinogen III => sirohydrochlorin => cobyrinate a,c-diamide (M00924)
